Cardiolipin Biosynthesis CL(16:0/17:0/24:0/24:0) (SMP0664391)

Organism: Rattus norvegicus
Category: Metabolite Pathway / Metabolic
Propagated by homology from SMP0223881

Description
Cardiolipin (CL) is an important component of the inner mitochondrial membrane where it constitutes about 20% of the total lipid composition. It is essential for the optimal function of numerous enzymes that are involved in mitochondrial energy metabolism (Wikipedia). Cardiolipin biosynthesis occurs mainly in the mitochondria, but there also exists an alternative synthesis route for CDP-diacylglycerol that takes place in the endoplasmic reticulum. This second route may supplement this pathway. All membrane-localized enzymes are coloured dark green in the image. First, dihydroxyacetone phosphate (or glycerone phosphate) from glycolysis is used by the cytosolic enzyme glycerol-3-phosphate dehydrogenase [NAD(+)] to synthesize sn-glycerol 3-phosphate. Second, the mitochondrial outer membrane enzyme glycerol-3-phosphate acyltransferase esterifies an acyl-group to the sn-1 position of sn-glycerol 3-phosphate to form 1-acyl-sn-glycerol 3-phosphate (lysophosphatidic acid or LPA). Third, the enzyme 1-acyl-sn-glycerol-3-phosphate acyltransferase converts LPA into phosphatidic acid (PA or 1,2-diacyl-sn-glycerol 3-phosphate) by esterifying an acyl-group to the sn-2 position of the glycerol backbone. PA is then transferred to the inner mitochondrial membrane to continue cardiolipin synthesis. Fourth, magnesium-dependent phosphatidate cytidylyltransferase catalyzes the conversion of PA into CDP-diacylglycerol. Fifth, CDP-diacylglycerol--glycerol-3-phosphate 3-phosphatidyltransferase synthesizes phosphatidylglycerophosphate (PGP). Sixth, phosphatidylglycerophosphatase and protein-tyrosine phosphatase dephosphorylates PGP to form phosphatidylglycerol (PG). Last, cardiolipin synthase catalyzes the synthesis of cardiolipin by transferring a phosphatidyl group from a second CDP-diacylglycerol to PG. It requires a divalent metal cation cofactor.

References
PMID 15057822, PMID 22673903, PMID 15489334, PMID 15632090